adenosine nucleotides degradation I in Klebsiella oxytoca
Subsystem of Klebsiella_oxytoca_Metacyc (JunGeng/Microbiota-D3), a genome-scale metabolic model of Klebsiella oxytoca. It holds 6 reactions and 5 genes.

1. IMP dehydrogenase;inosine-5'-monophosphate dehydrogenase;inosine 5'-monophosphate dehydrogenase (IMP-DEHYDROG-RXN), EC 1.1.1.205
   IMP + NAD+ + H2O <-> NADH + H+ + XMP  (system)
   Genes: WP_014230355.1

2. xanthosine nucleosidase (RXN0-363), EC 3.2.2.1
   H2O + xanthosine -> D-Ribose + xanthine  (system)
   Genes: WP_025108499.1

3. xanthine:NAD+ oxidoreductase;xanthine dehydrogenase (RXN0-901), EC 1.17.1.4
   NAD+ + H2O + xanthine <-> NADH + H+ + urate  (system)
   Genes: WP_047723604.1

4. inosine-5'-phosphate nucleotidase;inosine-5'-phosphate phosphohydrolase;IMP 5'-nucleotidase;IMP phosphatase;inosine 5'-phosphate 5' nucleotidase (RXN-7607), EC 3.1.3.99, 3.1.3.5
   IMP + H2O -> inosine + phosphate  (system)
   Genes: WP_014228141.1 or WP_029946960.1

5. inosine nucleosidase (INOSINE-NUCLEOSIDASE-RXN), EC 3.2.2.2
   inosine + H2O -> D-Ribose + hypoxanthine  (system)
   Genes: WP_025108499.1

6. hypoxanthine hydroxylase;hypoxanthine dehydrogenase (RXN-7682), EC 1.17.1.4
   hypoxanthine + NAD+ + H2O -> NADH + H+ + xanthine  (system)
   Genes: WP_047723604.1

Genes: WP_025108499.1, WP_014230355.1, WP_047723604.1, WP_014228141.1, WP_029946960.1